Pathway: Benzoate degradation - Ralstonia pickettii 12D
KEGG pathway rpf00362
Organism: Ralstonia pickettii 12D (Prokaryotes > Bacteria > Betaproteobacteria > Ralstonia)
Projected from a reference pathway through KEGG orthologs, so not all of it need apply to this organism.
Class: Metabolism > Xenobiotics biodegradation and metabolism

[Catechol meta-cleavage, catechol => acetyl-CoA / 4-methylcatechol => propanoyl-CoA (module M00569, complete in this genome)]
(1) Catechol => 2-Hydroxymuconate semialdehyde. Catechol + Oxygen <=> 2-Hydroxymuconate semialdehyde (R00816, EC 1.13.11.2). Catalysed by catechol 2,3-dioxygenase: Rpic12D_3548.
(2) 2-Hydroxymuconate semialdehyde => 2-Hydroxymuconate. 2-Hydroxymuconate semialdehyde + NAD+ + H2O <=> 2-Hydroxymuconate + NADH + H+ (R02762, EC 1.2.1.85). Catalysed by aminomuconate-semialdehyde/2-hydroxymuconate-6-semialdehyde dehydrogenase: Rpic12D_3546.
(3) 2-Hydroxymuconate <=> gamma-Oxalocrotonate (R03966, EC 5.3.2.6). Catalysed by 4-oxalocrotonate tautomerase: Rpic12D_0823, Rpic12D_3540, Rpic12D_3847.
(4) gamma-Oxalocrotonate => 2-Hydroxy-2,4-pentadienoate. gamma-Oxalocrotonate <=> 2-Hydroxy-2,4-pentadienoate + CO2 (R02602, EC 4.1.1.77). Catalysed by 2-oxo-3-hexenedioate decarboxylase: Rpic12D_3543.
* Alternative to steps 2-4: 2-Hydroxymuconate semialdehyde => 2-Hydroxy-2,4-pentadienoate. 2-Hydroxy-2,4-pentadienoate + Formate <=> 2-Hydroxymuconate semialdehyde + H2O (R02604, EC 3.7.1.9). Catalysed by 2-hydroxymuconate-semialdehyde hydrolase: Rpic12D_3545.
(5) 2-Hydroxy-2,4-pentadienoate => 4-Hydroxy-2-oxopentanoate. 2-Hydroxy-2,4-pentadienoate + H2O <=> 4-Hydroxy-2-oxopentanoate (R02601, EC 4.2.1.80). Catalysed by 2-oxopent-4-enoate/cis-2-oxohex-4-enoate hydratase: Rpic12D_3544.
(6) 4-Hydroxy-2-oxopentanoate => Pyruvate + Acetaldehyde. Acetaldehyde + Pyruvate <=> 4-Hydroxy-2-oxopentanoate (R00750, EC 4.1.3.39). Catalysed by 4-hydroxy-2-oxovalerate/4-hydroxy-2-oxohexanoate aldolase: Rpic12D_3541.
(7) Acetaldehyde <=> Acetyl-CoA. Acetaldehyde + CoA + NAD+ <=> Acetyl-CoA + NADH + H+ (R00228, EC 1.2.1.10). Catalysed by acetaldehyde/propanal dehydrogenase: Rpic12D_3542.
(8) New starting compound: 4-Methylcatechol => 2-Hydroxy-5-methyl-cis,cis-muconic semialdehyde. 4-Methylcatechol + Oxygen <=> 2-Hydroxy-5-methyl-cis,cis-muconic semialdehyde (R05295, EC 1.13.11.2). Catalysed by catechol 2,3-dioxygenase: Rpic12D_3548.
(9) 2-Hydroxy-5-methyl-cis,cis-muconic semialdehyde => 2-Hydroxy-5-methyl-cis,cis-muconate. 2-Hydroxy-5-methyl-cis,cis-muconic semialdehyde + NAD+ + H2O <=> 2-Hydroxy-5-methyl-cis,cis-muconate + NADH + H+ (R05353, EC 1.2.1.85). Catalysed by aminomuconate-semialdehyde/2-hydroxymuconate-6-semialdehyde dehydrogenase: Rpic12D_3546.
(10) 2-Hydroxy-5-methyl-cis,cis-muconate <=> 2-Oxo-5-methyl-cis-muconate (R05389, EC 5.3.2.6). Catalysed by 4-oxalocrotonate tautomerase: Rpic12D_0823, Rpic12D_3540, Rpic12D_3847.
(11) 2-Oxo-5-methyl-cis-muconate => 2-Hydroxy-cis-hex-2,4-dienoate. 2-Oxo-5-methyl-cis-muconate <=> 2-Hydroxy-cis-hex-2,4-dienoate + CO2 (R05374, EC 4.1.1.77). Catalysed by 2-oxo-3-hexenedioate decarboxylase: Rpic12D_3543.
* Alternative to steps 9-11: 2-Hydroxy-5-methyl-cis,cis-muconic semialdehyde => 2-Hydroxy-cis-hex-2,4-dienoate. 2-Hydroxy-5-methyl-cis,cis-muconic semialdehyde + H2O <=> Formate + 2-Hydroxy-cis-hex-2,4-dienoate (R05865, EC 3.7.1.9). Catalysed by 2-hydroxymuconate-semialdehyde hydrolase: Rpic12D_3545.
(12) 2-Hydroxy-cis-hex-2,4-dienoate => 4-Hydroxy-2-oxohexanoic acid. 2-Hydroxy-cis-hex-2,4-dienoate + H2O <=> 4-Hydroxy-2-oxohexanoic acid (R05864, EC 4.2.1.132). Catalysed by 2-oxopent-4-enoate/cis-2-oxohex-4-enoate hydratase: Rpic12D_3544.
(13) 4-Hydroxy-2-oxohexanoic acid => Pyruvate + Propanal. Propanal + Pyruvate <=> 4-Hydroxy-2-oxohexanoic acid (R05298, EC 4.1.3.43). Catalysed by 4-hydroxy-2-oxovalerate/4-hydroxy-2-oxohexanoate aldolase: Rpic12D_3541.
(14) Propanal => Propanoyl-CoA. Propanal + NAD+ + CoA <=> Propanoyl-CoA + NADH + H+ (R09097, EC 1.2.1.87). Catalysed by acetaldehyde/propanal dehydrogenase: Rpic12D_3542.

[Catechol ortho-cleavage, catechol => 3-oxoadipate (module M00568, complete in this genome)]
(1) Catechol => cis,cis-Muconate. Catechol + Oxygen <=> cis,cis-Muconate (R00817, EC 1.13.11.1). Catalysed by catechol 1,2-dioxygenase: Rpic12D_1427.
(2) cis,cis-Muconate <=> (S)-5-Oxo-2,5-dihydrofuran-2-acetate (R06989, EC 5.5.1.1). Catalysed by muconate cycloisomerase: Rpic12D_1425.
(3) (S)-5-Oxo-2,5-dihydrofuran-2-acetate <=> 2-Oxo-2,3-dihydrofuran-5-acetate (R06990, EC 5.3.3.4). Catalysed by muconolactone D-isomerase: Rpic12D_1426.
(4) 2-Oxo-2,3-dihydrofuran-5-acetate => 3-Oxoadipate. 2-Oxo-2,3-dihydrofuran-5-acetate + H2O <=> 3-Oxoadipate (R02991, EC 3.1.1.24). Catalysed by 3-oxoadipate enol-lactonase: Rpic12D_0159, Rpic12D_2062.

[Benzene degradation, benzene => catechol (module M00548, complete in this genome)]
(1) Benzene => Phenol. Benzene + Oxygen + NADH + H+ <=> Phenol + NAD+ + H2O (R10042, EC 1.14.13.244). Catalysed by phenol/toluene 2-monooxygenase (NADH) P3/A3: Rpic12D_3552; phenol/toluene 2-monooxygenase (NADH) P1/A1: Rpic12D_3554; phenol/toluene 2-monooxygenase (NADH) P2/A2: Rpic12D_3553; phenol/toluene 2-monooxygenase (NADH) P4/A4: Rpic12D_3551; phenol/toluene 2-monooxygenase (NADH) P5/A5: Rpic12D_3550; phenol/toluene 2-monooxygenase (NADH) P0/A0: Rpic12D_3555.
(2) Phenol => Catechol. Phenol + Oxygen + NADH + H+ <=> Catechol + NAD+ + H2O (R10043, EC 1.14.13.244). Catalysed by phenol/toluene 2-monooxygenase (NADH) P3/A3: Rpic12D_3552; phenol/toluene 2-monooxygenase (NADH) P1/A1: Rpic12D_3554; phenol/toluene 2-monooxygenase (NADH) P2/A2: Rpic12D_3553; phenol/toluene 2-monooxygenase (NADH) P4/A4: Rpic12D_3551; phenol/toluene 2-monooxygenase (NADH) P5/A5: Rpic12D_3550; phenol/toluene 2-monooxygenase (NADH) P0/A0: Rpic12D_3555.

[Further reactions]
* Cyclohexane-1-carboxylate => trans-4-Hydroxycyclohexanecarboxylate. Cyclohexane-1-carboxylate + 2 Reduced ferredoxin + Oxygen + 2 H+ <=> trans-4-Hydroxycyclohexanecarboxylate + 2 Oxidized ferredoxin + H2O (R13327, EC 1.14.15.40). Catalysed by ferredoxin, 2Fe-2S: Rpic12D_0955.
* 3-Oxoadipate => 3-Oxoadipyl-CoA. Succinyl-CoA + 3-Oxoadipate <=> Succinate + 3-Oxoadipyl-CoA (R02990, EC 2.8.3.6). Catalysed by 3-oxoadipate CoA-transferase, alpha subunit: Rpic12D_2066; 3-oxoadipate CoA-transferase, beta subunit: Rpic12D_2065.
* 3-Oxoadipyl-CoA => Succinyl-CoA + Acetyl-CoA. Succinyl-CoA + Acetyl-CoA <=> CoA + 3-Oxoadipyl-CoA (R00829, EC 2.3.1.16, 2.3.1.174). Catalysed by acetyl-CoA acyltransferase: Rpic12D_0365, Rpic12D_1486; 3-oxoadipyl-CoA thiolase: Rpic12D_2064.
* 3,4-Dihydroxybenzoate => 3-Carboxy-cis,cis-muconate. 3,4-Dihydroxybenzoate + Oxygen <=> 3-Carboxy-cis,cis-muconate (R01631, EC 1.13.11.3). Catalysed by protocatechuate 3,4-dioxygenase, alpha subunit: Rpic12D_1383; protocatechuate 3,4-dioxygenase, beta subunit: Rpic12D_1382.
* 3-Carboxy-cis,cis-muconate => 2-Carboxy-2,5-dihydro-5-oxofuran-2-acetate. 2-Carboxy-2,5-dihydro-5-oxofuran-2-acetate <=> 3-Carboxy-cis,cis-muconate (R03307, EC 5.5.1.2). Catalysed by 3-carboxy-cis,cis-muconate cycloisomerase: Rpic12D_2063.
* 2-Carboxy-2,5-dihydro-5-oxofuran-2-acetate <=> 2-Oxo-2,3-dihydrofuran-5-acetate. 2-Carboxy-2,5-dihydro-5-oxofuran-2-acetate <=> 2-Oxo-2,3-dihydrofuran-5-acetate + CO2 (R03470, EC 4.1.1.44). Catalysed by 4-carboxymuconolactone decarboxylase: Rpic12D_1399, Rpic12D_2061, Rpic12D_2083, Rpic12D_4019.
* 4-Hydroxybenzoate <=> 3,4-Dihydroxybenzoate. 4-Hydroxybenzoate + Oxygen + NADPH + H+ <=> 3,4-Dihydroxybenzoate + NADP+ + H2O (R01298, EC 1.14.13.2). Catalysed by p-hydroxybenzoate 3-monooxygenase: Rpic12D_2054.
* 4-Hydroxybenzoyl-CoA => 4-Hydroxybenzoate. 4-Hydroxybenzoyl-CoA + H2O <=> 4-Hydroxybenzoate + CoA (R01301, EC 3.1.2.23). Catalysed by 4-hydroxybenzoyl-CoA thioesterase: Rpic12D_3950.
* Pimeloyl-CoA => 6-Carboxyhex-2-enoyl-CoA. Pimeloyl-CoA + NAD+ <=> 6-Carboxyhex-2-enoyl-CoA + NADH + H+ (R05311, EC 1.3.1.62). Catalysed by pimeloyl-CoA dehydrogenase large subunit: Rpic12D_1874; pimeloyl-CoA dehydrogenase small subunit: Rpic12D_1873.
* 3-Hydroxypimeloyl-CoA => 3-Oxopimeloyl-CoA. 3-Hydroxypimeloyl-CoA + NAD+ <=> 3-Oxopimeloyl-CoA + NADH + H+ (R05305, EC 1.1.1.35). Catalysed by 3-hydroxyacyl-CoA dehydrogenase / enoyl-CoA hydratase / 3-hydroxybutyryl-CoA epimerase: Rpic12D_3852; 3-hydroxyacyl-CoA dehydrogenase: Rpic12D_0364, Rpic12D_1488.
* 3-Oxopimeloyl-CoA => Glutaryl-CoA. 3-Oxopimeloyl-CoA + CoA <=> Glutaryl-CoA + Acetyl-CoA (R05586, EC 2.3.1.16). Catalysed by acetyl-CoA acyltransferase: Rpic12D_0365, Rpic12D_1486.
* Glutaryl-CoA => Crotonoyl-CoA. Glutaryl-CoA + Electron-transferring flavoprotein <=> Crotonoyl-CoA + Reduced electron-transferring flavoprotein + CO2 (R02488, EC 1.3.8.6). Catalysed by glutaryl-CoA dehydrogenase: Rpic12D_0772.
* Crotonoyl-CoA => (S)-3-Hydroxybutanoyl-CoA. (S)-3-Hydroxybutanoyl-CoA <=> Crotonoyl-CoA + H2O (R03026, EC 4.2.1.17). Catalysed by enoyl-CoA hydratase: Rpic12D_2749; 3-hydroxyacyl-CoA dehydrogenase / enoyl-CoA hydratase / 3-hydroxybutyryl-CoA epimerase: Rpic12D_3852.
* (S)-3-Hydroxybutanoyl-CoA => Acetoacetyl-CoA. (S)-3-Hydroxybutanoyl-CoA + NADP+ <=> Acetoacetyl-CoA + NADPH + H+ (R01976, EC 1.1.1.157). Catalysed by 3-hydroxybutyryl-CoA dehydrogenase: Rpic12D_0096, Rpic12D_1844.
* Acetoacetyl-CoA => Acetyl-CoA. 2 Acetyl-CoA <=> CoA + Acetoacetyl-CoA (R00238, EC 2.3.1.16, 2.3.1.9). Catalysed by acetyl-CoA C-acetyltransferase: Rpic12D_1486, Rpic12D_0134, Rpic12D_0429, Rpic12D_1581, Rpic12D_1587, Rpic12D_3851; acetyl-CoA acyltransferase: Rpic12D_0365, Rpic12D_1486.
* 3-Sulfocatechol => 2-Hydroxymuconate. 3-Sulfocatechol + Oxygen + H2O <=> 2-Hydroxymuconate + Sulfite (R07795, EC 1.13.11.2). Catalysed by catechol 2,3-dioxygenase: Rpic12D_3548.
* Benzoate => (1R,6S)-1,6-Dihydroxycyclohexa-2,4-diene-1-carboxylate. Benzoate + NADH + H+ + Oxygen <=> (1R,6S)-1,6-Dihydroxycyclohexa-2,4-diene-1-carboxylate + NAD+ (R05621, EC 1.14.12.10). Catalysed by benzoate/toluate 1,2-dioxygenase subunit alpha: Rpic12D_1428; benzoate/toluate 1,2-dioxygenase subunit beta: Rpic12D_1429; benzoate/toluate 1,2-dioxygenase reductase component: Rpic12D_1430.
* (1R,6S)-1,6-Dihydroxycyclohexa-2,4-diene-1-carboxylate => Catechol. (1R,6S)-1,6-Dihydroxycyclohexa-2,4-diene-1-carboxylate + NAD+ <=> Catechol + NADH + CO2 + H+ (R00813, EC 1.3.1.25). Catalysed by dihydroxycyclohexadiene carboxylate dehydrogenase: Rpic12D_1431.
* Benzoate => (1R,6S)-1,6-Dihydroxycyclohexa-2,4-diene-1-carboxylate. Benzoate + NADPH + H+ + Oxygen <=> (1R,6S)-1,6-Dihydroxycyclohexa-2,4-diene-1-carboxylate + NADP+ (R05622, EC 1.14.12.10). Catalysed by benzoate/toluate 1,2-dioxygenase subunit alpha: Rpic12D_1428; benzoate/toluate 1,2-dioxygenase subunit beta: Rpic12D_1429; benzoate/toluate 1,2-dioxygenase reductase component: Rpic12D_1430.

[Modules complete in this genome]
* Benzene degradation, benzene => catechol (M00548)
* Benzoate degradation, benzoate => catechol / methylbenzoate => methylcatechol (M00551)
* Catechol ortho-cleavage, catechol => 3-oxoadipate (M00568)
* Catechol meta-cleavage, catechol => acetyl-CoA / 4-methylcatechol => propanoyl-CoA (M00569)
